Polyketide sugar unit biosynthesis in Leuconostoc citreum (strain KM20)
Subsystem of Path2Models BMID000000140754, a genome-scale metabolic model of Leuconostoc citreum (strain KM20). It holds 4 reactions and 12 genes.
The model assigns no subsystems; reactions are grouped by the KEGG pathway of their KEGG reaction, so a group may be only a fragment of its pathway. Arrows are two-way because the pipeline did not curate directions.

1. dTDP-6-deoxy-L-talose:NADP+ 4-oxidoreductase (MNXR19172_i), EC 1.1.1.133, 1.1.1.134
   H(+) + dTDP-4-dehydro-6-deoxy-L-mannose(2-) + NADPH <=> NADP(+) + dTDP-6-deoxy-beta-L-mannose  (intracellular)
   Genes: LCK_01192 or MetaCyc_GHNF_1215_MONOMER
   KEGG R02776, R02777

2. dTDP-4-dehydro-6-deoxy-D-glucose 3,5-epimerase (MNXR20325_i), EC 5.1.3.13
   dTDP-4-dehydro-6-deoxy-L-mannose(2-) <=> dTDP-4-dehydro-6-deoxy-alpha-D-glucose  (intracellular)
   Genes: LCK_01194 or MetaCyc_GHNF_1217_MONOMER
   KEGG R06514

3. dTDPglucose 4,6-hydro-lyase (MNXR5009_i), EC 4.2.1.46
   H2O + dTDP-4-dehydro-6-deoxy-alpha-D-glucose <=> dTDP-alpha-D-glucose  (intracellular)
   Genes: LCK_01193 or MetaCyc_GHNF_306_MONOMER or MetaCyc_GHNF_1216_MONOMER
   KEGG R06513

4. dTTP:alpha-D-glucose-1-phosphate thymidylyltransferase (MNXR31449_i), EC 2.7.7.24, 2.7.7.33
   H(+) + diphosphate(3-) + dTDP-alpha-D-glucose <=> H(+) + dTTP(3-) + alpha-D-glucose 1-phosphate(2-)  (intracellular)
   Genes: LCK_00919 or LCK_01195 or MetaCyc_GHNF_1087_MONOMER or MetaCyc_GHNF_939_MONOMER or MetaCyc_GHNF_1218_MONOMER
   KEGG R02328